phospholipases in an organism or community that the file does not name
Subsystem of bin_022 (David-Lee86/min-com-choc), a genome-scale metabolic model of an organism or community that the file does not name. It holds 5 reactions and 7 genes.

- a phosphatidylcholine + H2O → a phosphatidate + choline + H+ in the cytosol. Phospholipase D, no gene assigned.
- a 1-phosphatidyl-1D-myo-inositol 4,5-bisphosphate + H2O → a 1,2-diacyl-sn-glycerol + D-myo-inositol (1,4,5)-trisphosphate + H+ in the cytosol. 1-phosphatidyl-1D-myo-inositol-4,5-bisphosphate inositoltrisphosphohydrolase, no gene assigned.
- a phosphatidylcholine + H2O → a 1,2-diacyl-sn-glycerol + phosphocholine + H+ in the cytosol. Phosphatidylcholine cholinephosphohydrolase, encoded by (bin_022_contig12_2199_2999_-) or (bin_022_contig12_3867_4310_-) or (bin_022_contig99_35305_37152_-) or (bin_022_contig46_21772_24249_-) or (bin_022_contig12_2707_3987_-) or (bin_022_contig12_1832_2002_-) or (bin_022_contig115_2051_3793_-).
- a phosphatidylcholine + H2O → a 2-lysophosphatidylcholine + a fatty acid + H+ in the cytosol. Lecithinase A, no gene assigned.
- a phosphatidylcholine + H2O → a 1-lysophosphatidylcholine + a fatty acid + H+ in the cytosol. phosphatidylcholine 1-acylhydrolase, no gene assigned.

Genes: bin_022_contig12_2199_2999_-, bin_022_contig12_3867_4310_-, bin_022_contig99_35305_37152_-, bin_022_contig46_21772_24249_-, bin_022_contig12_2707_3987_-, bin_022_contig12_1832_2002_-, bin_022_contig115_2051_3793_-